A KEGG organism pathway
Organism: Neisseria meningitidis M04-240196 (serogroup B) (Prokaryotes > Bacteria > Betaproteobacteria > Neisseria)
Derived from the reference map by orthology, which does not show that the pathway is active here.

## Reaction sequence 1 (genes listed for only part of it)
(1) Pyruvate => (R)-2-Methylmalate. Reaction R07399. No gene is listed for this step.
(2) (R)-2-Methylmalate <=> 2-Methylmaleate. (R)-2-Methylmalate <=> 2-Methylmaleate + H2O (R03896, EC 4.2.1.35). Catalysed by 3-isopropylmalate/(R)-2-methylmalate dehydratase large subunit: leuC (NMBM04240196_1124); 3-isopropylmalate/(R)-2-methylmalate dehydratase small subunit: leuD (NMBM04240196_1126).
(3) 2-Methylmaleate <=> D-erythro-3-Methylmalate. 2-Methylmaleate + H2O <=> D-erythro-3-Methylmalate (R03898, EC 4.2.1.35). Catalysed by 3-isopropylmalate/(R)-2-methylmalate dehydratase large subunit: leuC; 3-isopropylmalate/(R)-2-methylmalate dehydratase small subunit: leuD.
(4) D-erythro-3-Methylmalate <=> 2-Oxobutanoate. 2-Oxobutanoate + CO2 + NADH + H+ <=> D-erythro-3-Methylmalate + NAD+ (R00994, EC 1.1.1.85). Catalysed by 3-isopropylmalate dehydrogenase: leuB (NMBM04240196_1129).

## Further reactions
  Pyruvate => (S)-2-Acetolactate. (S)-2-Acetolactate + CO2 <=> 2 Pyruvate (R00226, EC 2.2.1.6). Catalysed by acetolactate synthase I/II/III large subunit: ilvB (NMBM04240196_0652); acetolactate synthase I/III small subunit: ilvN (NMBM04240196_0653).
  Itaconate <=> Itaconyl-CoA. ATP + Itaconate + CoA <=> ADP + Orthophosphate + Itaconyl-CoA (R02404, EC 6.2.1.5). Catalysed by succinyl-CoA synthetase alpha subunit: sucD (NMBM04240196_1202); succinyl-CoA synthetase beta subunit: sucC (NMBM04240196_1203).

This pathway is C5-Branched dibasic acid metabolism - Neisseria meningitidis M04-240196 (serogroup B).
KEGG pathway nmq00660
Class: Metabolism > Carbohydrate metabolism
